model with BCC7051 biomass (nachonase/corOryzae): Transport, plasma membrane
Organism: an organism or community that the file does not name
186 reactions and 39 genes.

1. thiamin permease
   thiamin [cytosol] <-> thiamin [extracellular]
   Genes: OAory_01013660 or OAory_01077560
   Note: Included by getModelFromHomology

2. alpha-D-glucose permease
   alpha-d-glucose [cytosol] <-> alpha-d-glucose [extracellular]
   Genes: OAory_01009780 or OAory_01034030 or OAory_01039220 or OAory_01051360 or OAory_01055850 or OAory_01075350 or OAory_01099920 or OAory_01107930
   Note: Included by getModelFromHomology

3. ammonium permease
   nh3 [cytosol] <-> nh3 [extracellular]
   Genes: OAory_01026080 or OAory_01032010 or OAory_01104660 or OAory_01108770
   Note: Included by getModelFromHomology

4. beta-D-glucose permease
   beta-d-glucose [cytosol] <-> beta-d-glucose [extracellular]
   Genes: OAory_01009780 or OAory_01034030 or OAory_01039220 or OAory_01051360 or OAory_01055850 or OAory_01075350 or OAory_01099920 or OAory_01107930
   Note: Included by getModelFromHomology

5. cellobiose permease
   cellobiose [cytosol] <-> cellobiose [extracellular]
   Genes: OAory_01007440 or OAory_01045120 or OAory_01087690 or OAory_01091830 or OAory_01107160 or OAory_01111560
   Note: Included by getModelFromHomology

6. D-fruktose permease
   d-fructose [cytosol] <-> d-fructose [extracellular]
   Genes: OAory_01009780 or OAory_01034030 or OAory_01039220 or OAory_01051360 or OAory_01055850 or OAory_01075350 or OAory_01099920 or OAory_01107930
   Note: Included by getModelFromHomology

7. D-galactose permease
   d-galactose [cytosol] <-> d-galactose [extracellular]
   Genes: OAory_01009780 or OAory_01034030 or OAory_01039220 or OAory_01051360 or OAory_01055850 or OAory_01075350 or OAory_01099920 or OAory_01107930
   Note: Included by getModelFromHomology

8. glycine permease
   glycine [cytosol] <-> glycine [extracellular]
   Genes: OAory_01012810 or OAory_01026870 or OAory_01032100 or OAory_01039180 or OAory_01042200 or OAory_01044690 or OAory_01081570 or OAory_01088410 or OAory_01089780 or OAory_01094010 or OAory_01097430
   Note: Included by getModelFromHomology

9. L-alanine permease
   l-alanine [cytosol] <-> l-alanine [extracellular]
   Genes: OAory_01012810 or OAory_01026870 or OAory_01032100 or OAory_01039180 or OAory_01042200 or OAory_01044690 or OAory_01081570 or OAory_01088410 or OAory_01089780 or OAory_01094010 or OAory_01097430
   Note: Included by getModelFromHomology

10. L-arginine permease
   l-arginine [cytosol] <-> l-arginine [extracellular]
   Genes: OAory_01012810 or OAory_01026870 or OAory_01032100 or OAory_01039180 or OAory_01042200 or OAory_01044690 or OAory_01081570 or OAory_01087430 or OAory_01088410 or OAory_01089780 or OAory_01094010 or OAory_01097430
   Note: Included by getModelFromHomology

11. L-asparagine permease
   l-asparagine [cytosol] <-> l-asparagine [extracellular]
   Genes: OAory_01012810 or OAory_01026870 or OAory_01032100 or OAory_01039180 or OAory_01042200 or OAory_01044690 or OAory_01081570 or OAory_01088410 or OAory_01089780 or OAory_01094010 or OAory_01097430
   Note: Included by getModelFromHomology

12. L-aspartate permease
   l-aspartate [cytosol] <-> l-aspartate [extracellular]
   Genes: OAory_01012810 or OAory_01026870 or OAory_01032100 or OAory_01039180 or OAory_01042200 or OAory_01044690 or OAory_01081570 or OAory_01088410 or OAory_01089780 or OAory_01094010 or OAory_01097430
   Note: Included by getModelFromHomology

13. L-cysteine permease
   l-cysteine [cytosol] <-> l-cysteine [extracellular]
   Genes: OAory_01012810 or OAory_01026870 or OAory_01032100 or OAory_01039180 or OAory_01042200 or OAory_01044690 or OAory_01081570 or OAory_01088410 or OAory_01089780 or OAory_01094010 or OAory_01097430
   Note: Included by getModelFromHomology

14. L-glutamate permease
   l-glutamate [cytosol] <-> l-glutamate [extracellular]
   Genes: OAory_01012810 or OAory_01026870 or OAory_01032100 or OAory_01039180 or OAory_01042200 or OAory_01044690 or OAory_01081570 or OAory_01088410 or OAory_01089780 or OAory_01094010 or OAory_01097430
   Note: Included by getModelFromHomology

15. L-glutamine permease
   l-glutamine [cytosol] <-> l-glutamine [extracellular]
   Genes: OAory_01012810 or OAory_01026870 or OAory_01032100 or OAory_01039180 or OAory_01042200 or OAory_01044690 or OAory_01081570 or OAory_01088410 or OAory_01089780 or OAory_01094010 or OAory_01097430
   Note: Included by getModelFromHomology

16. L-histidine permease
   l-histidine [cytosol] <-> l-histidine [extracellular]
   Genes: OAory_01012810 or OAory_01026870 or OAory_01032100 or OAory_01039180 or OAory_01042200 or OAory_01044690 or OAory_01081570 or OAory_01088410 or OAory_01089780 or OAory_01094010 or OAory_01097430
   Note: Included by getModelFromHomology

17. L-isoleucine permease
   l-isoleucine [cytosol] <-> l-isoleucine [extracellular]
   Genes: OAory_01012810 or OAory_01026870 or OAory_01032100 or OAory_01039180 or OAory_01042200 or OAory_01044690 or OAory_01081570 or OAory_01088410 or OAory_01089780 or OAory_01094010 or OAory_01097430
   Note: Included by getModelFromHomology

18. L-leucine permease
   l-leucine [cytosol] <-> l-leucine [extracellular]
   Genes: OAory_01012810 or OAory_01026870 or OAory_01032100 or OAory_01039180 or OAory_01042200 or OAory_01044690 or OAory_01081570 or OAory_01088410 or OAory_01089780 or OAory_01094010 or OAory_01097430
   Note: Included by getModelFromHomology

19. L-lysine permease
   l-lysine [cytosol] <-> l-lysine [extracellular]
   Genes: OAory_01012810 or OAory_01026870 or OAory_01032100 or OAory_01039180 or OAory_01042200 or OAory_01044690 or OAory_01081570 or OAory_01087430 or OAory_01088410 or OAory_01089780 or OAory_01094010 or OAory_01097430
   Note: Included by getModelFromHomology

20. L-methionine permease
   l-methionine [cytosol] <-> l-methionine [extracellular]
   Genes: OAory_01012810 or OAory_01026870 or OAory_01032100 or OAory_01039180 or OAory_01042200 or OAory_01044690 or OAory_01081570 or OAory_01087430 or OAory_01088410 or OAory_01089780 or OAory_01094010 or OAory_01097430
   Note: Included by getModelFromHomology

21. L-phenylalanine permease
   l-phenylalanine [cytosol] <-> l-phenylalanine [extracellular]
   Genes: OAory_01012810 or OAory_01026870 or OAory_01032100 or OAory_01039180 or OAory_01042200 or OAory_01044690 or OAory_01081570 or OAory_01088410 or OAory_01089780 or OAory_01094010 or OAory_01097430
   Note: Included by getModelFromHomology

22. L-proline permease
   l-proline [cytosol] <-> l-proline [extracellular]
   Genes: OAory_01012810 or OAory_01026870 or OAory_01032100 or OAory_01039180 or OAory_01042200 or OAory_01044690 or OAory_01081570 or OAory_01088410 or OAory_01089780 or OAory_01094010 or OAory_01097430
   Note: Included by getModelFromHomology

23. L-serine permease
   l-serine [cytosol] <-> l-serine [extracellular]
   Genes: OAory_01012810 or OAory_01026870 or OAory_01032100 or OAory_01039180 or OAory_01042200 or OAory_01044690 or OAory_01081570 or OAory_01088410 or OAory_01089780 or OAory_01094010 or OAory_01097430
   Note: Included by getModelFromHomology

24. L-threonine permease
   l-threonine [cytosol] <-> l-threonine [extracellular]
   Genes: OAory_01012810 or OAory_01026870 or OAory_01032100 or OAory_01039180 or OAory_01042200 or OAory_01044690 or OAory_01081570 or OAory_01088410 or OAory_01089780 or OAory_01094010 or OAory_01097430
   Note: Included by getModelFromHomology

25. L-tryptophan permease
   l-tryptophan [cytosol] <-> l-tryptophan [extracellular]
   Genes: OAory_01012810 or OAory_01026870 or OAory_01032100 or OAory_01039180 or OAory_01042200 or OAory_01044690 or OAory_01081570 or OAory_01087430 or OAory_01088410 or OAory_01089780 or OAory_01094010 or OAory_01097430
   Note: Included by getModelFromHomology

26. L-tyrosine permease
   l-tyrosine [cytosol] <-> l-tyrosine [extracellular]
   Genes: OAory_01012810 or OAory_01026870 or OAory_01032100 or OAory_01039180 or OAory_01042200 or OAory_01044690 or OAory_01081570 or OAory_01088410 or OAory_01089780 or OAory_01094010 or OAory_01097430
   Note: Included by getModelFromHomology

27. L-valine permease
   l-valine [cytosol] <-> l-valine [extracellular]
   Genes: OAory_01012810 or OAory_01026870 or OAory_01032100 or OAory_01039180 or OAory_01042200 or OAory_01044690 or OAory_01081570 or OAory_01088410 or OAory_01089780 or OAory_01094010 or OAory_01097430
   Note: Included by getModelFromHomology

28. maltose permease
   maltose [cytosol] <-> maltose [extracellular]
   Genes: OAory_01012810 or OAory_01026870 or OAory_01032100 or OAory_01039180 or OAory_01042200 or OAory_01044690 or OAory_01081570 or OAory_01087430 or OAory_01088410 or OAory_01089780 or OAory_01094010 or OAory_01097430
   Note: Included by getModelFromHomology

29. myo-inositol permease
   myo-inositol [cytosol] <-> myo-inositol [extracellular]
   Genes: OAory_01030880 or OAory_01071920
   Note: Included by getModelFromHomology

30. nitrate permease
   nitrate [cytosol] <-> nitrate [extracellular]
   Genes: OAory_01078070
   Note: Included by getModelFromHomology

31. trehalose permease
   alpha,alpha-trehalose [cytosol] <-> alpha,alpha-trehalose [extracellular]
   Genes: OAory_01007440 or OAory_01045120 or OAory_01087690 or OAory_01091830 or OAory_01107160 or OAory_01111560
   Note: Included by getModelFromHomology

32. uracil permease
   uracil [cytosol] <-> uracil [extracellular]
   Genes: OAory_01013660 or OAory_01077560
   Note: Included by getModelFromHomology

33. uridine permease
   uridine [cytosol] <-> uridine [extracellular]
   Genes: OAory_01013660 or OAory_01077560
   Note: Included by getModelFromHomology

34. m-toluic acid transport rxn
   m-toluic acid [cytosol] <-> m-toluic acid [extracellular]
   Note: additional rxns from iPC1469 model

35. nonanoic acid transport rxn
   nonanoic acid [cytosol] -> nonanoic acid [extracellular]
   Note: additional rxns from iPC1469 model

36. dodecanoic acid transport rxn
   dodecanoic acid [cytosol] -> dodecanoic acid [extracellular]
   Note: additional rxns from iPC1469 model

37. 3-oxooctanoic acid transport rxn
   3-oxooctanoic acid [cytosol] <-> 3-oxooctanoic acid [extracellular]
   Note: additional rxns from iPC1469 model

38. (-)-methyl jasmonate transport rxn
   (-)-methyl jasmonate [cytosol] <-> (-)-methyl jasmonate [extracellular]
   Note: additional rxns from iPC1469 model

39. trilaurin transport rxn
   trilaurin [cytosol] <-> trilaurin [extracellular]
   Note: additional rxns from iPC1469 model

40. melamine cyanurate transport rxn
   melamine cyanurate [cytosol] -> melamine cyanurate [extracellular]
   Note: additional rxns from iPC1469 model

41. benzenesulfonate transport rxn
   benzenesulfonate [cytosol] <-> benzenesulfonate [extracellular]
   Note: additional rxns from iPC1469 model

42. fructosyllysine(1+) transport rxn
   fructosyllysine(1+) [cytosol] <-> fructosyllysine(1+) [extracellular]
   Note: additional rxns from iPC1469 model

43. Aleprylic acid transport rxn
   Aleprylic acid [cytosol] <-> Aleprylic acid [extracellular]
   Note: additional rxns from iPC1469 model

44. 3Z,5E-tridecadienoic acid transport rxn
   3Z,5E-tridecadienoic acid [cytosol] <-> 3Z,5E-tridecadienoic acid [extracellular]
   Note: additional rxns from iPC1469 model

45. (9R,13R)-1a,1b-dihomo-jasmonic acid transport rxn
   (9R,13R)-1a,1b-dihomo-jasmonic acid [cytosol] <-> (9R,13R)-1a,1b-dihomo-jasmonic acid [extracellular]
   Note: additional rxns from iPC1469 model

46. NeuAcalpha2-3Galbeta-Cer(d18:1/20:0) transport rxn
   NeuAcalpha2-3Galbeta-Cer(d18:1/20:0) [cytosol] -> NeuAcalpha2-3Galbeta-Cer(d18:1/20:0) [extracellular]
   Note: additional rxns from iPC1469 model

47. cis-9-dodecenoic acid transport rxn
   cis-9-dodecenoic acid [cytosol] -> cis-9-dodecenoic acid [extracellular]
   Note: additional rxns from iPC1469 model

48. 1-hexadecyl-2-amino-2-deoxy-sn-glycerol transport rxn
   1-hexadecyl-2-amino-2-deoxy-sn-glycerol [cytosol] -> 1-hexadecyl-2-amino-2-deoxy-sn-glycerol [extracellular]
   Note: additional rxns from iPC1469 model

49. N-Isobutyl decanamide transport rxn
   N-Isobutyl decanamide [cytosol] <-> N-Isobutyl decanamide [extracellular]
   Note: additional rxns from iPC1469 model

50. Dilauryl tartrate transport rxn
   Dilauryl tartrate [cytosol] <-> Dilauryl tartrate [extracellular]
   Note: additional rxns from iPC1469 model

51. Sodium cyclohexyl succinate transport rxn
   Sodium cyclohexyl succinate [cytosol] -> Sodium cyclohexyl succinate [extracellular]
   Note: additional rxns from iPC1469 model

52. discadenine transport rxn
   discadenine [cytosol] -> discadenine [extracellular]
   Note: additional rxns from iPC1469 model

53. mannopine transport rxn
   mannopine [cytosol] -> mannopine [extracellular]
   Note: additional rxns from iPC1469 model

54. 2,4,5-Trimethylaniline transport rxn
   2,4,5-Trimethylaniline [cytosol] -> 2,4,5-Trimethylaniline [extracellular]
   Note: additional rxns from iPC1469 model

55. sphingosine transport rxn
   sphingosine [cytosol] -> sphingosine [extracellular]
   Note: additional rxns from iPC1469 model

56. C16 Sphinganine transport rxn
   C16 Sphinganine [cytosol] -> C16 Sphinganine [extracellular]
   Note: additional rxns from iPC1469 model

57. (2S,3R)-2-aminoheptadecane-1,3-diol transport rxn
   (2S,3R)-2-aminoheptadecane-1,3-diol [cytosol] -> (2S,3R)-2-aminoheptadecane-1,3-diol [extracellular]
   Note: additional rxns from iPC1469 model

58. Carbocyclic-3'-amino-adenosine transport rxn
   Carbocyclic-3'-amino-adenosine [cytosol] -> Carbocyclic-3'-amino-adenosine [extracellular]
   Note: additional rxns from iPC1469 model

59. cis-2-Methoxycinnamic acid transport rxn
   cis-2-Methoxycinnamic acid [cytosol] <-> cis-2-Methoxycinnamic acid [extracellular]
   Note: additional rxns from iPC1469 model

60. 3,4-Dihydro-3-thioxo-1,2,4-triazin-5(2H)-one transport rxn
   3,4-Dihydro-3-thioxo-1,2,4-triazin-5(2H)-one [cytosol] <-> 3,4-Dihydro-3-thioxo-1,2,4-triazin-5(2H)-one [extracellular]
   Note: additional rxns from iPC1469 model

61. (R)-(+)-1,1,1-Trifluoro-2-octanol transport rxn
   (R)-(+)-1,1,1-Trifluoro-2-octanol [cytosol] <-> (R)-(+)-1,1,1-Trifluoro-2-octanol [extracellular]
   Note: additional rxns from iPC1469 model

62. Octadecyl naphthalene sulfonate transport rxn
   Octadecyl naphthalene sulfonate [cytosol] <-> Octadecyl naphthalene sulfonate [extracellular]
   Note: additional rxns from iPC1469 model

63. 8-Bromoadenosine transport rxn
   8-Bromoadenosine [cytosol] <-> 8-Bromoadenosine [extracellular]
   Note: additional rxns from iPC1469 model

64. 1-{3-[(Diethoxymethyl)silyl]propyl}pyrrolidine-2,5-dione transport rxn
   1-{3-[(Diethoxymethyl)silyl]propyl}pyrrolidine-2,5-dione [cytosol] -> 1-{3-[(Diethoxymethyl)silyl]propyl}pyrrolidine-2,5-dione [extracellular]
   Note: additional rxns from iPC1469 model

65. 1-Aminocyclohexanecarboxylic acid transport rxn
   1-Aminocyclohexanecarboxylic acid [cytosol] -> 1-Aminocyclohexanecarboxylic acid [extracellular]
   Note: additional rxns from iPC1469 model

66. L-Lysine mono(3-methyl-2-oxobutyrate) transport rxn
   L-Lysine mono(3-methyl-2-oxobutyrate) [cytosol] <-> L-Lysine mono(3-methyl-2-oxobutyrate) [extracellular]
   Note: additional rxns from iPC1469 model

67. 2,6-Diaminopurine 2',3'-dideoxyriboside transport rxn
   2,6-Diaminopurine 2',3'-dideoxyriboside [cytosol] -> 2,6-Diaminopurine 2',3'-dideoxyriboside [extracellular]
   Note: additional rxns from iPC1469 model

68. Piperidine, 1-(3-(triethylsilyl)propyl)-, hydrochloride transport rxn
   Piperidine, 1-(3-(triethylsilyl)propyl)-, hydrochloride [cytosol] -> Piperidine, 1-(3-(triethylsilyl)propyl)-, hydrochloride [extracellular]
   Note: additional rxns from iPC1469 model

69. Adenosine, 3'-amino-3'-deoxy-2'-O-methyl- transport rxn
   Adenosine, 3'-amino-3'-deoxy-2'-O-methyl- [cytosol] -> Adenosine, 3'-amino-3'-deoxy-2'-O-methyl- [extracellular]
   Note: additional rxns from iPC1469 model

70. Benzoic acid, 4-amino-2-(benzyloxy)-, 3-piperidinopropyl ester, hydrogen phosphate transport rxn
   Benzoic acid, 4-amino-2-(benzyloxy)-, 3-piperidinopropyl ester, hydrogen phosphate [cytosol] -> Benzoic acid, 4-amino-2-(benzyloxy)-, 3-piperidinopropyl ester, hydrogen phosphate [extracellular]
   Note: additional rxns from iPC1469 model

71. Succinic acid, tert-butyl ester, sodium salt transport rxn
   Succinic acid, tert-butyl ester, sodium salt [cytosol] <-> Succinic acid, tert-butyl ester, sodium salt [extracellular]
   Note: additional rxns from iPC1469 model

72. Decanoic acid, 1,2-ethanediylbis(oxy-2,1-ethanediyl) ester transport rxn
   Decanoic acid, 1,2-ethanediylbis(oxy-2,1-ethanediyl) ester [cytosol] -> Decanoic acid, 1,2-ethanediylbis(oxy-2,1-ethanediyl) ester [extracellular]
   Note: additional rxns from iPC1469 model

73. 2,2-Dichloroethane-1-peroxol transport rxn
   2,2-Dichloroethane-1-peroxol [cytosol] <-> 2,2-Dichloroethane-1-peroxol [extracellular]
   Note: additional rxns from iPC1469 model

74. n-adenosylaziridine transport rxn
   n-adenosylaziridine [cytosol] -> n-adenosylaziridine [extracellular]
   Note: additional rxns from iPC1469 model

75. Adenosine, 2-amino-3'-deoxy-3'-fluoro- transport rxn
   Adenosine, 2-amino-3'-deoxy-3'-fluoro- [cytosol] -> Adenosine, 2-amino-3'-deoxy-3'-fluoro- [extracellular]
   Note: additional rxns from iPC1469 model

76. Methanol, (4,6-bis(bis(butoxymethyl)amino)-s-triazin-2-ylimino)di- transport rxn
   Methanol, (4,6-bis(bis(butoxymethyl)amino)-s-triazin-2-ylimino)di- [cytosol] -> Methanol, (4,6-bis(bis(butoxymethyl)amino)-s-triazin-2-ylimino)di- [extracellular]
   Note: additional rxns from iPC1469 model

77. 1,3,5-Triazine-2,4-diamine, N,N,N',N'-tetramethyl-6-nitro- transport rxn
   1,3,5-Triazine-2,4-diamine, N,N,N',N'-tetramethyl-6-nitro- [cytosol] -> 1,3,5-Triazine-2,4-diamine, N,N,N',N'-tetramethyl-6-nitro- [extracellular]
   Note: additional rxns from iPC1469 model

78. Benzenesulfonic acid, 4-methyl-, compd. with N,N-diethylethanamine (1:1) transport rxn
   Benzenesulfonic acid, 4-methyl-, compd. with N,N-diethylethanamine (1:1) [cytosol] <-> Benzenesulfonic acid, 4-methyl-, compd. with N,N-diethylethanamine (1:1) [extracellular]
   Note: additional rxns from iPC1469 model

79. 1,1-Propanediol, 2,2,3,3,3-pentafluoro- transport rxn
   1,1-Propanediol, 2,2,3,3,3-pentafluoro- [cytosol] -> 1,1-Propanediol, 2,2,3,3,3-pentafluoro- [extracellular]
   Note: additional rxns from iPC1469 model

80. Diallylmelamine transport rxn
   Diallylmelamine [cytosol] -> Diallylmelamine [extracellular]
   Note: additional rxns from iPC1469 model

81. Monoethanolamine myristate transport rxn
   Monoethanolamine myristate [cytosol] -> Monoethanolamine myristate [extracellular]
   Note: additional rxns from iPC1469 model

82. Urea, 1,1'-ethylenebis(3-(2-chloroethyl)-1-nitroso- transport rxn
   Urea, 1,1'-ethylenebis(3-(2-chloroethyl)-1-nitroso- [cytosol] -> Urea, 1,1'-ethylenebis(3-(2-chloroethyl)-1-nitroso- [extracellular]
   Note: additional rxns from iPC1469 model

83. Heptadecanoyl Ethanolamide transport rxn
   Heptadecanoyl Ethanolamide [cytosol] -> Heptadecanoyl Ethanolamide [extracellular]
   Note: additional rxns from iPC1469 model

84. PA(17:0/14:1(9Z)) transport rxn
   PA(17:0/14:1(9Z)) [cytosol] -> PA(17:0/14:1(9Z)) [extracellular]
   Note: additional rxns from iPC1469 model

85. 17,20-dimethyl Prostaglandin F1α transport rxn
   17,20-dimethyl Prostaglandin F1α [cytosol] -> 17,20-dimethyl Prostaglandin F1α [extracellular]
   Note: additional rxns from iPC1469 model

86. 3-phosphonooxypyruvate transport rxn
   3-phosphonooxypyruvate [cytosol] -> 3-phosphonooxypyruvate [extracellular]
   Note: additional rxns from iPC1469 model

87. sphinganine transport rxn
   sphinganine [cytosol] -> sphinganine [extracellular]
   Note: additional rxns from iPC1469 model

88. phytosphingosine transport rxn
   phytosphingosine [cytosol] -> phytosphingosine [extracellular]
   Note: additional rxns from iPC1469 model

89. cordycepin permease
   cordycepin [cytosol] <-> cordycepin [extracellular]
   Note: additional rxns from iPC1469 model

90. 2-oxoglutarate permease
   2-oxoglutarate [cytosol] <-> 2-oxoglutarate [extracellular]
   Note: additional rxns from iPC1469 model

91. 4-aminobenzoate permease
   4-aminobenzoate [cytosol] <-> 4-aminobenzoate [extracellular]
   Note: additional rxns from iPC1469 model

92. adenine permease
   adenine [cytosol] <-> adenine [extracellular]
   Note: additional rxns from iPC1469 model

93. anthranilate permease
   anthranilate [cytosol] <-> anthranilate [extracellular]
   Note: additional rxns from iPC1469 model

94. beta-alanine permease
   beta-alanine [cytosol] <-> beta-alanine [extracellular]
   Note: additional rxns from iPC1469 model

95. cellobiono-1,5-lactone permease
   cellobiono-1,5-lactone [cytosol] <-> cellobiono-1,5-lactone [extracellular]
   Note: additional rxns from iPC1469 model

96. chitosan permease
   chitosan [cytosol] <-> chitosan [extracellular]
   Note: additional rxns from iPC1469 model

97. choline transport protein
   choline [cytosol] <-> choline [extracellular]
   Note: additional rxns from iPC1469 model

98. citrate permease
   citrate [cytosol] <-> citrate [extracellular]
   Note: additional rxns from iPC1469 model

99. cytosine permease
   cytosine [cytosol] <-> cytosine [extracellular]
   Note: additional rxns from iPC1469 model

100. D-arabinose permease
   d-arabinose [cytosol] <-> d-arabinose [extracellular]
   Note: additional rxns from iPC1469 model

101. D-arabitol permease
   d-arabinitol [cytosol] <-> d-arabinitol [extracellular]
   Note: additional rxns from iPC1469 model

102. D-gluconate permease
   d-gluconate [cytosol] <-> d-gluconate [extracellular]
   Note: additional rxns from iPC1469 model

103. D-glucosamine permease
   d-glucosamine [cytosol] <-> d-glucosamine [extracellular]
   Note: additional rxns from iPC1469 model

104. D-xylose permease
   d-xylose [cytosol] <-> d-xylose [extracellular]
   Note: additional rxns from iPC1469 model

105. FNM permease
   fmn [cytosol] <-> fmn [extracellular]
   Note: additional rxns from iPC1469 model

106. fumarate permease
   fumarate [cytosol] <-> fumarate [extracellular]
   Note: additional rxns from iPC1469 model

107. gaba permease
   gamma-aminobutyrate [cytosol] <-> gamma-aminobutyrate [extracellular]
   Note: additional rxns from iPC1469 model

108. glucose permease
   d-glucose [cytosol] <-> d-glucose [extracellular]
   Note: additional rxns from iPC1469 model

109. glutathione permease
   glutathione [cytosol] <-> glutathione [extracellular]
   Note: additional rxns from iPC1469 model

110. glycerol permease
   glycerol [cytosol] <-> glycerol [extracellular]
   Note: additional rxns from iPC1469 model

111. glycogen permease
   glycogen [cytosol] <-> glycogen [extracellular]
   Note: additional rxns from iPC1469 model

112. glycolate permease
   glycolate [cytosol] <-> glycolate [extracellular]
   Note: additional rxns from iPC1469 model

113. growth
   biomass [cytosol] -> biomass [extracellular]
   Note: additional rxns from iPC1469 model

114. guanine permease
   guanine [cytosol] <-> guanine [extracellular]
   Note: additional rxns from iPC1469 model

115. H2SO3 permease
   sulfite [cytosol] <-> sulfite [extracellular]
   Note: additional rxns from iPC1469 model

116. hypoxanthine permease
   hypoxanthine [cytosol] <-> hypoxanthine [extracellular]
   Note: additional rxns from iPC1469 model

117. isocitrate permease
   isocitrate [cytosol] <-> isocitrate [extracellular]
   Note: additional rxns from iPC1469 model

118. L-2-aminoadipate permease
   l-2-aminoadipate [cytosol] <-> l-2-aminoadipate [extracellular]
   Note: additional rxns from iPC1469 model

119. L-arabinose permease
   l-arabinose [cytosol] <-> l-arabinose [extracellular]
   Note: additional rxns from iPC1469 model

120. L-arabitol permease
   l-arabinitol [cytosol] <-> l-arabinitol [extracellular]
   Note: additional rxns from iPC1469 model

121. L-citrulline permease
   l-citrulline [cytosol] <-> l-citrulline [extracellular]
   Note: additional rxns from iPC1469 model

122. L-cystine permease
   l-cystine [cytosol] <-> l-cystine [extracellular]
   Note: additional rxns from iPC1469 model

123. L-dopaquinone permease
   l-dopaquinone [cytosol] <-> l-dopaquinone [extracellular]
   Note: additional rxns from iPC1469 model

124. L-homocysteine permease
   l-homocysteine [cytosol] <-> l-homocysteine [extracellular]
   Note: additional rxns from iPC1469 model

125. L-iditol permease
   l-iditol [cytosol] <-> l-iditol [extracellular]
   Note: additional rxns from iPC1469 model

126. L-ornithine permease
   l-ornithine [cytosol] <-> l-ornithine [extracellular]
   Note: additional rxns from iPC1469 model

127. L-ribulose permease
   l-ribulose [extracellular] -> l-ribulose [cytosol]
   Note: additional rxns from iPC1469 model

128. L-sorbose permease
   l-sorbose [cytosol] <-> l-sorbose [extracellular]
   Note: additional rxns from iPC1469 model

129. malate permease
   (s)-malate [cytosol] <-> (s)-malate [extracellular]
   Note: additional rxns from iPC1469 model

130. maltotriose permease
   maltotriose [cytosol] <-> maltotriose [extracellular]
   Note: additional rxns from iPC1469 model

131. mannan permease
   mannans [cytosol] <-> mannans [extracellular]
   Note: additional rxns from iPC1469 model

132. mannitol permease
   d-mannitol [cytosol] <-> d-mannitol [extracellular]
   Note: additional rxns from iPC1469 model

133. melibiose permease
   melibiose [cytosol] <-> melibiose [extracellular]
   Note: additional rxns from iPC1469 model

134. N-acetyl-D-glucosamine permease
   n-acetyl-d-glucosamine [cytosol] <-> n-acetyl-d-glucosamine [extracellular]
   Note: additional rxns from iPC1469 model

135. nicotinamide permease
   nicotinamide [cytosol] <-> nicotinamide [extracellular]
   Note: additional rxns from iPC1469 model

136. oxalate permease
   oxalate [cytosol] <-> oxalate [extracellular]
   Note: additional rxns from iPC1469 model

137. oxaloacetate permease
   oxaloacetate [cytosol] <-> oxaloacetate [extracellular]
   Note: additional rxns from iPC1469 model

138. phosphate permease
   phosphate [cytosol] <-> phosphate [extracellular]
   Note: additional rxns from iPC1469 model

139. propanoate permease
   propionate [cytosol] <-> propionate [extracellular]
   Note: additional rxns from iPC1469 model

140. pyruvate permease
   pyruvate [cytosol] <-> pyruvate [extracellular]
   Note: additional rxns from iPC1469 model

141. quinolinate permease
   quinolinate [cytosol] <-> quinolinate [extracellular]
   Note: additional rxns from iPC1469 model

142. ribose permease
   d-ribose [cytosol] <-> d-ribose [extracellular]
   Note: additional rxns from iPC1469 model

143. starch permease
   starch [cytosol] <-> starch [extracellular]
   Note: additional rxns from iPC1469 model

144. succinate permease
   succinate [cytosol] <-> succinate [extracellular]
   Note: additional rxns from iPC1469 model

145. sulfate permease
   sulfate [cytosol] <-> sulfate [extracellular]
   Note: additional rxns from iPC1469 model

146. sulfur permease
   sulfur [cytosol] <-> sulfur [extracellular]
   Note: additional rxns from iPC1469 model

147. urea permease
   urea [cytosol] <-> urea [extracellular]
   Note: additional rxns from iPC1469 model

148. valerate permease
   valerate [cytosol] <-> valerate [extracellular]
   Note: additional rxns from iPC1469 model

149. xanthine permease
   xanthine [cytosol] <-> xanthine [extracellular]
   Note: additional rxns from iPC1469 model

150. xylans permease
   xylans [cytosol] <-> xylans [extracellular]
   Note: additional rxns from iPC1469 model

151. xylitol permease
   xylitol [cytosol] <-> xylitol [extracellular]
   Note: additional rxns from iPC1469 model

152. sulfide permease
   h2s [cytosol] <-> h2s [extracellular]
   Note: additional rxns from iPC1469 model

153. nitrite permease
   nitrite [cytosol] <-> nitrite [extracellular]
   Note: additional rxns from iPC1469 model

154. 4-hydroxyphenoxyacetate  plasma membrane diffusion
   4-hydroxyphenoxyacetate [cytosol] <-> 4-hydroxyphenoxyacetate [extracellular]
   Note: additional rxns from iPC1469 model

155. acetate plasma membrane diffusion
   acetate [cytosol] <-> acetate [extracellular]
   Note: additional rxns from iPC1469 model

156. artificial protein permease
   adenosine 3-monophosphate [cytosol] <-> adenosine 3-monophosphate [extracellular]
   Note: additional rxns from iPC1469 model

157. butyrate  plasma membrane diffusion
   butyrate [cytosol] <-> butyrate [extracellular]
   Note: additional rxns from iPC1469 model

158. CO2 plasma membrane diffusion
   co2 [cytosol] <-> co2 [extracellular]
   Note: additional rxns from iPC1469 model

159. decanoate plasma membrane diffusion
   decanoate [cytosol] <-> decanoate [extracellular]
   Note: additional rxns from iPC1469 model

160. formate plasma membrane diffusion
   formate [cytosol] <-> formate [extracellular]
   Note: additional rxns from iPC1469 model

161. H2O plasma membrane diffusion
   h2o [cytosol] <-> h2o [extracellular]
   Note: additional rxns from iPC1469 model

162. heptadecenoate plasma membrane diffusion
   heptadecenoate [cytosol] <-> heptadecenoate [extracellular]
   Note: additional rxns from iPC1469 model

163. heptanoate plasma membrane diffusion
   heptanoate [cytosol] <-> heptanoate [extracellular]
   Note: additional rxns from iPC1469 model

164. hexadecadienoate plasma membrane diffusion
   hexadecadienoate [cytosol] <-> hexadecadienoate [extracellular]
   Note: additional rxns from iPC1469 model

165. hexadecenoate plasma membrane diffusion
   hexadecenoate [cytosol] <-> hexadecenoate [extracellular]
   Note: additional rxns from iPC1469 model

166. hexanoate plasma membrane diffusion
   hexanoate [cytosol] <-> hexanoate [extracellular]
   Note: additional rxns from iPC1469 model

167. icosanoate plasma membrane diffusion
   arachidate [cytosol] <-> arachidate [extracellular]
   Note: additional rxns from iPC1469 model

168. laurate plasma membrane diffusion
   laurate [cytosol] <-> laurate [extracellular]
   Note: additional rxns from iPC1469 model

169. L-lactate plasma membrane diffusion
   (s)-lactate [cytosol] <-> (s)-lactate [extracellular]
   Note: additional rxns from iPC1469 model

170. margarate plasma membrane diffusion
   heptadecanoate [cytosol] <-> heptadecanoate [extracellular]
   Note: additional rxns from iPC1469 model

171. methanol plasma membrane diffusion
   methanol [cytosol] <-> methanol [extracellular]
   Note: additional rxns from iPC1469 model

172. myristate plasma membrane diffusion
   myristate [cytosol] <-> myristate [extracellular]
   Note: additional rxns from iPC1469 model

173. nonanoate plasma membrane diffusion
   nonanoate [cytosol] <-> nonanoate [extracellular]
   Note: additional rxns from iPC1469 model

174. O2 plasma membrane diffusion
   o2 [cytosol] <-> o2 [extracellular]
   Note: additional rxns from iPC1469 model

175. octadecadienoate plasma membrane diffusion
   linoleate [cytosol] <-> linoleate [extracellular]
   Note: additional rxns from iPC1469 model

176. octadecatrienoate plasma membrane diffusion
   linolenate [cytosol] <-> linolenate [extracellular]
   Note: additional rxns from iPC1469 model

177. octadecenoate plasma membrane diffusion
   oleate [cytosol] <-> oleate [extracellular]
   Note: additional rxns from iPC1469 model

178. octanoate plasma membrane diffusion
   octanoate [cytosol] <-> octanoate [extracellular]
   Note: additional rxns from iPC1469 model

179. palmitate plasma membrane diffusion
   palmitate [cytosol] <-> palmitate [extracellular]
   Note: additional rxns from iPC1469 model

180. pentadecanoate plasma membrane diffusion
   pentadecanoate [cytosol] <-> pentadecanoate [extracellular]
   Note: additional rxns from iPC1469 model

181. phenoxyacetate  plasma membrane diffusion
   phenoxyacetate [cytosol] <-> phenoxyacetate [extracellular]
   Note: additional rxns from iPC1469 model

182. phenylacetate  plasma membrane diffusion
   phenylacetate [cytosol] <-> phenylacetate [extracellular]
   Note: additional rxns from iPC1469 model

183. stearate plasma membrane diffusion
   stearate [cytosol] <-> stearate [extracellular]
   Note: additional rxns from iPC1469 model

184. monolysocardiolipin transporter
   monolysocardiolipin [cytosol] -> monolysocardiolipin [extracellular]
   Note: additional rxns from iPC1469 model

185. D-mannose permease
   d-mannose [extracellular] -> d-mannose [cytosol]
   Genes: OAory_01009780 or OAory_01034030 or OAory_01039220 or OAory_01041430 or OAory_01051360 or OAory_01055850 or OAory_01075350 or OAory_01084410 or OAory_01096050 or OAory_01099920 or OAory_01107930 or OAory_01112080
   Note: Included by getModelFromHomology

186. D-mannose permease
   d-mannose [cytosol] <-> d-mannose [extracellular]
   Note: additional rxns from iPC1469 model